Amino sugar and nucleotide sugar metabolism in Aeromonas schubertii
Subsystem of 652.6 (emmamglass/ProbioticsAndWomensHealth), a genome-scale metabolic model of Aeromonas schubertii. It holds 19 reactions and 24 genes.
The model file names no subsystems; reactions are grouped by the subsystem or pathway that their identifiers have in BiGG, VMH, KEGG or MetaCyc, so a group may be only a fragment of its pathway.
Gene identifiers with a prefix, such as asr:WL1483_83, appear to be sequence matches in KEGG and can belong to other species.

1. Atp:D-Glucosamine 6-Phosphotransferase (rxn31936_c), EC 2.7.1.1, 2.7.1.8
   GLUM + ATP <-> D-Glucosamine phosphate + ADP + H+  (cytosol)
   Genes: asr:WL1483_83

2. D-Glucosamine-6-Phosphate Aminohydrolase (Ketol Isomerizing) (rxn15061_c), EC 3.5.99.6
   H2O + D-Glucosamine phosphate <-> NH3 + 6-O-phosphonato-beta-D-fructofuranose  (cytosol)
   Genes: asr:WL1483_2485

3. Phosphoglucosamine Mutase (rxn32450_c), EC 5.4.2.10
   D-Glucosamine phosphate <-> D-Glucosamine1-phosphate  (cytosol)
   Genes: asr:WL1483_4300

4. Glucosamine-1-Phosphate N-Acetyltransferase (rxn30020_c), EC 2.3.1.157
   D-Glucosamine1-phosphate + Acetyl-CoA -> CoA + H+ + N-Acetyl-D-glucosamine1-phosphate  (cytosol)
   Genes: ebi:EbC_45850 or asr:WL1483_3711

5. Udp-N-Acetylglucosamine Diphosphorylase (rxn30068_c), EC 2.7.7.23
   UTP + N-Acetyl-D-glucosamine1-phosphate <-> PPi + UDP-N-acetylglucosamine  (cytosol)
   Genes: ebi:EbC_45850 or asr:WL1483_3711

6. Phosphoenolpyruvate:Udp-N-Acetyl-D-Glucosamine 1-Carboxyvinyl-Transferase (rxn00461_c), EC 2.5.1.7
   UDP-N-acetylglucosamine + Phosphoenolpyruvate -> UDP-N-acetylglucosamine enolpyruvate + Phosphate  (cytosol)
   Genes: asr:WL1483_3107 or mpli:E1742_16830

7. UDP-N-acetylmuramate:NADP+ oxidoreductase (rxn02285_c), EC 1.1.1.158, 1.3.1.98
   NADP + UDP-MurNAc <-> NADPH + H+ + UDP-N-acetylglucosamine enolpyruvate  (cytosol)
   Genes: asr:WL1483_309

8. UDP-N-acetylmuramate:NADP+ oxidoreductase (rxn02284_c), EC 1.1.1.158, 1.3.1.98
   UDP-MurNAc + NAD <-> NADH + H+ + UDP-N-acetylglucosamine enolpyruvate  (cytosol)
   Genes: asr:WL1483_309

9. Udp-N-Acetylglucosamine Hydro-Lyase (Inverting; Udp-2-Acetamido-2,6-Dideoxy-Beta-L-Arabino-Hexos-4-Ulose-Forming) (rxn16543_c), EC 4.2.1.115
   UDP-N-acetylglucosamine -> UDP-2-acetamido-2,6-dideoxy-beta-L-arabino-4-hexulose + H2O  (cytosol)
   Genes: halp:DOS48_05285 or asr:WL1483_3667

10. Udp-4-Amino-4,6-Dideoxy-N-Acetyl-Beta-L-Altrosamine:2-Oxoglutarate Aminotransferase (rxn16666_c), EC 2.6.1.92
   UDP-2-acetamido-4-amino-2,4,6-trideoxy-beta-L-altrose + 2-Oxoglutarate <-> L-Glutamate + UDP-2-acetamido-2,6-dideoxy-beta-L-arabino-4-hexulose  (cytosol)
   Genes: tid:Thein_0446

11. N-Acetyl-D-glucosamine-6-phosphate amidohydrolase (rxn01484_c), EC 3.5.1.25
   H2O + N-Acetyl-D-glucosamine 6-phosphate <-> Acetate + D-Glucosamine phosphate  (cytosol)
   Genes: asr:WL1483_3181

12. Udp-4-Deoxy-4-Formamido-L-Arabinose:Undecaprenyl-Phosphate 4-Deoxy-4-Formamido-L-Arabinosyltransferase (rxn07476_c), EC 2.4.2.-, 2.7.8.30
   UDP-L-Ara4FN + H+ + Undecaprenylphosphate <-> Undecaprenyl phosphate alpha-L-Ara4FN + UDP  (cytosol)
   Genes: splb:SFPGR_28630

13. chitobiose N-acetylglucosaminohydrolase (rxn15005_c), EC 3.2.1.52
   Chitobiose + H2O <-> 2 N-Acetyl-beta-D-glucosamine  (cytosol)
   Genes: asr:WL1483_693 or abra:BN85314460 or pth:PTH_2281 or asr:WL1483_3833

14. Protein-N(pai)-phosphohistidine:sugar N(pai)-phosphotransferase (rxn15535_c), EC 2.7.1.69
   N-Acetyl-beta-D-glucosamine + Protein N-pros-phosphohistidine <-> N-Acetyl-D-glucosamine 6-phosphate + Protein histidine  (cytosol)
   Genes: asr:WL1483_1883 or asr:WL1483_3906

15. Atp:N-Acetyl-D-Glucosamine 6-Phosphotransferase (rxn15155_c), EC 2.7.1.59
   ATP + N-Acetyl-beta-D-glucosamine <-> ADP + H+ + N-Acetyl-D-glucosamine 6-phosphate  (cytosol)
   Genes: asr:WL1483_2445

16. Protein-N(pai)-phosphohistidine:sugar N(pai)-phosphotransferase (rxn15746_c), EC 2.7.1.69
   N-Acetylmuramate + Protein N-pros-phosphohistidine <-> 2-acetamido-3-O-[(1R)-1-carboxylatoethyl]-2-deoxy-6-O-phosphonato-beta-D-glucopyranose + Protein histidine  (cytosol)
   Genes: asr:WL1483_2319

17. UDP-2,4-bis(acetamido)-2,4,6-trideoxy-beta-L-altropyranose hydrolase (rxn16675_c), EC 3.6.1.57
   UDP-2,4-bis(acetamido)-2,4,6-trideoxy-beta-L-altropyranose + H2O <-> 2,4-Bis(acetamido)-2,4,6-trideoxy-beta-L-altropyranose + UDP  (cytosol)
   Genes: asr:WL1483_1145

18. phosphoenolpyruvate:2,4-bis(acetylamino)-2,4,6-trideoxy-beta-L-altropyranose transferase (phosphate-hydrolysing, 2,7-acetylamino-transfering, 2-carboxy-2-oxoethyl-forming) (rxn16682_c), EC 2.5.1.97
   2,4-Bis(acetamido)-2,4,6-trideoxy-beta-L-altropyranose + H2O + Phosphoenolpyruvate -> 5,7-Bis(acetylamino)-3,5,7,9-tetradeoxy-L-glycero-alpha-L-manno-2-nonulopyranosonic acid + Phosphate  (cytosol)
   Genes: cste:H3L98_05395

19. CTP:pseudaminate cytidylyltransferase (rxn16684_c), EC 2.7.7.81
   CTP + 5,7-Bis(acetylamino)-3,5,7,9-tetradeoxy-L-glycero-alpha-L-manno-2-nonulopyranosonic acid -> CMP-5,7-diacetamido-3,5,7,9-tetradeoxy-L-glycero-alpha-L-manno-non-2-ulopyranosonate + PPi + H+  (cytosol)
   Genes: asr:WL1483_1130

Genes: asr:WL1483_1130, asr:WL1483_3107, mpli:E1742_16830, asr:WL1483_83, ebi:EbC_45850, asr:WL1483_3711, splb:SFPGR_28630, cste:H3L98_05395, asr:WL1483_1883, asr:WL1483_3906, asr:WL1483_2485, asr:WL1483_693, abra:BN85314460, pth:PTH_2281, asr:WL1483_3833, asr:WL1483_2445, asr:WL1483_2319, asr:WL1483_4300, halp:DOS48_05285, asr:WL1483_3667, asr:WL1483_309, asr:WL1483_1145, tid:Thein_0446, asr:WL1483_3181